One subsystem of Model Exported from COBRA Toolbox (emilpaulitz/PCM), a genome-scale metabolic model of Arabidopsis thaliana: 8 reactions and 22 genes.

1. 2-(Nomega-L-arginino)succinate arginine-lyase (fumarate-forming), EC 4.3.2.1
   N-(L-Arginino)succinate <-> L-Arginine + 2 H+, proton + Fumarate  (chloroplast)
   Genes: LOC112295280
   Rhea 24020, 24021; KEGG R01086; MetaNetX MNXR138059

2. N2-Acetyl-L-ornithine:L-glutamate N-acetyltransferase, EC 2.3.1.35
   Glutamate + H+, proton + N-Acetylornithine -> L-Ornithine + N-Acetyl-L-glutamate  (chloroplast)
   Genes: LOC112287008
   Rhea 15349, 15350; KEGG R02282; MetaNetX MNXR102221

3. Carbamoyl-phosphate:L-ornithine carbamoyltransferase, EC 2.1.3.3
   L-Ornithine + Carbamoyl phosphate <-> Orthophosphate + L-Citrulline  (chloroplast)
   Genes: LOC112292645
   Rhea 19513, 19514; KEGG R01398; MetaNetX MNXR102137

4. L-Citrulline:L-aspartate ligase (AMP-forming), EC 6.3.4.5
   Adenosine 5-triphosphate + Aspartate + L-Citrulline -> Diphosphate, Pyrophosphate + Adenosine 5-monophosphate + N-(L-Arginino)succinate  (chloroplast)
   Genes: LOC112286250 or lcl_NC_037253.1_prot_XP_024383739.1_2421 or lcl_NC_037253.1_prot_XP_024383748.1_2422 or lcl_NC_037253.1_prot_XP_024383753.1_2423 or lcl_NC_037253.1_prot_XP_024383761.1_2424 or lcl_NC_037253.1_prot_XP_024383770.1_2425 or lcl_NC_037253.1_prot_XP_024383779.1_2426
   Rhea 10932, 10933; KEGG R01954; MetaNetX MNXR138060

5. acetyl-CoA:L-glutamate N-acetyltransferase, EC 2.3.1.1
   [FA0705] CoA 2:0 [Acetyl coenzyme A] + Glutamate + H+, proton <-> CoA + N-Acetyl-L-glutamate  (chloroplast)
   Genes: AT2G37500 [At2g37500] or NAGS2 [At4g37670] or NAGS1 [At2g22910]
   Rhea 24292, 24293; KEGG R00259; MetaNetX MNXR190531

6. N-acetyl-L-glutamate-5-semialdehyde:NADP+ 5-oxidoreductase (phosphrylating), EC 1.2.1.38
   NADP+ + Orthophosphate + H+, proton + N-Acetyl-L-glutamate 5-semialdehyde <-> NADPH + N-Acetyl-L-glutamate 5-phosphate  (chloroplast)
   Genes: LOC112276744 or LOC112285375
   Rhea 21588, 21589; KEGG R03443; MetaNetX MNXR95530

7. CBP synthase, EC 6.3.5.5
   H2O, water + 2 Adenosine 5-triphosphate + Glutamine + Bicarbonate -> 2 Adenosine 5-diphosphate + Orthophosphate + Glutamate + 2 H+, proton + Carbamoyl phosphate  (chloroplast)
   Genes: CARB [At1g29900] and CARA [At3g27740]
   Rhea 18633, 18634; KEGG R00575; MetaNetX MNXR96485

8. Gln synthetase, EC 6.3.1.2
   Adenosine 5-triphosphate + Ammonia + Glutamate -> Adenosine 5-diphosphate + Orthophosphate + Glutamine + H+, proton  (chloroplast)
   Genes: LOC112272978 or LOC112273274 or lcl_NC_037270.1_prot_XP_024402636.1_617 or lcl_NC_037273.1_prot_XP_024359065.1_514 or lcl_NC_037273.1_prot_XP_024359357.1_515
   Rhea 16169, 16170; KEGG R00253; MetaNetX MNXR100024

Genes: LOC112295280, LOC112292645, LOC112286250, lcl_NC_037253.1_prot_XP_024383739.1_2421, lcl_NC_037253.1_prot_XP_024383748.1_2422, lcl_NC_037253.1_prot_XP_024383753.1_2423, lcl_NC_037253.1_prot_XP_024383761.1_2424, lcl_NC_037253.1_prot_XP_024383770.1_2425, lcl_NC_037253.1_prot_XP_024383779.1_2426, LOC112287008, LOC112276744, LOC112285375, CARB, CARA, LOC112272978, LOC112273274, lcl_NC_037270.1_prot_XP_024402636.1_617, lcl_NC_037273.1_prot_XP_024359065.1_514, lcl_NC_037273.1_prot_XP_024359357.1_515, AT2G37500, NAGS2, NAGS1

Subsystem: MetaCyc:L-arginine biosynthesis II (acetyl cycle)